One subsystem of AGORA2 Staphylococcus aureus M0367, a genome-scale metabolic model of Staphylococcus aureus M0367, version 2.01: 11 reactions and 10 genes.

- apoprotein + Coenzyme A => acyl carrier protein + proton + adenosine 3,5-bismonophosphate(4-) in the cytosol. acyl-carrier protein synthase (EC 2.7.8.7), encoded by UI1_RS05155.
- 3-methyl-2-oxobutanoate + Water + 5,10-Methylenetetrahydrofolate => 2-Dehydropantoate + 5,6,7,8-Tetrahydrofolate in the cytosol. 3-methyl-2-oxobutanoate hydroxymethyltransferase (EC 2.1.2.11), encoded by 1158526.3.731.peg.
- 2-Dehydropantoate + proton + Nicotinamide adenine dinucleotide phosphate - reduced => Nicotinamide adenine dinucleotide phosphate + (R)-Pantoate in the cytosol. 2-dehydropantoate 2-reductase (EC 1.1.1.169), encoded by 1158526.3.577.peg or 1158526.3.732.peg.
- beta-alanine + ATP + (R)-Pantoate => AMP + proton + (R)-Pantothenate + Diphosphate in the cytosol. pantothenate synthase (EC 6.3.2.1), encoded by 1158526.3.730.peg.
- ATP + (R)-Pantothenate => D-4-Phosphopantothenate + ADP + proton in the cytosol. Pantothenate Kinase (EC 2.7.1.33), encoded by 1158526.3.269_8.peg.
- D-4-Phosphopantothenate + ATP + L-cysteine => N-((R)-4-Phosphopantothenoyl)-L-cysteine + AMP + proton + Diphosphate in the cytosol. Phosphopantothenate-Cysteine Ligase (EC 6.3.2.-, 6.3.2.5), encoded by UI1_RS14030.
- N-((R)-4-Phosphopantothenoyl)-L-cysteine + proton => Carbon dioxide + Pantetheine 4-phosphate in the cytosol. Phosphopantothenoylcysteine Decarboxylase (EC 4.1.1.36), encoded by 1158526.3.1997.peg.
- ATP + proton + Pantetheine 4-phosphate => Dephospho-CoA + Diphosphate in the cytosol. Phosphopantetheine Adenylyltransferase (Ec 2.7.7.3), encoded by 1158526.3.1906_15.peg.
- ATP + Dephospho-CoA => ADP + Coenzyme A + proton in the cytosol. Dephospho Coenzyme A Kinase (EC 2.7.1.24), encoded by 1158526.3.2537_12.peg.
- ATP + pantetheine <=> ADP + proton + Pantetheine 4-phosphate in the cytosol. ATP:Pantothenate 4-Phosphotransferase (EC 2.7.1.33), encoded by 1158526.3.269_8.peg.
- D-4-Phosphopantothenate + CTP + L-cysteine => N-((R)-4-Phosphopantothenoyl)-L-cysteine + CMP + proton + Diphosphate in the cytosol. (R)-4-Phosphopantothenate:L-Cysteine Ligase Ec:6.3.2.5, encoded by 1158526.3.1997.peg.

Genes: UI1_RS05155, 1158526.3.2537_12.peg, 1158526.3.577.peg, 1158526.3.732.peg, 1158526.3.731.peg, 1158526.3.730.peg, 1158526.3.269_8.peg, 1158526.3.1997.peg, UI1_RS14030, 1158526.3.1906_15.peg

Subsystem: CoA synthesis